Aminobenzoate degradation - Helicobacter pylori G27
KEGG pathway hpg00627
Organism: Helicobacter pylori G27 (Prokaryotes > Bacteria > Campylobacterota > Helicobacter)
Derived from the reference map by orthology, which does not show that the pathway is active here.
Class: Metabolism > Xenobiotics biodegradation and metabolism

[Reactions]
  Phenol => 4-Hydroxybenzoate. 4-Hydroxybenzoate <=> Phenol + CO2 (R01238, EC 4.1.1.61). Catalysed by flavin prenyltransferase: HPG27_1399.
  Benzamide => Benzoate. Benzamide + H2O <=> Benzoate + Ammonia (R05590, EC 3.5.1.4). Catalysed by amidase: aimE (HPG27_273).
